One subsystem of bin12.fa_assembly.RAST.mdl (vicru93/Community-scale-metabolic-modelling-in-AD), a genome-scale metabolic model of an organism or community that the file does not name: 14 reactions and 12 genes.
The model file names no subsystems; reactions are grouped by the subsystem or pathway that their identifiers have in BiGG, VMH, KEGG or MetaCyc, so a group may be only a fragment of its pathway.

- NADP + 2,3-Dihydroxy-3-methylvalerate <-> NADPH + H+ + (R)-3-Hydroxy-3-methyl-2-oxopentanoate in the cytosol. (R)-2,3-Dihydroxy-3-methylpentanoate:NADP+ oxidoreductase (isomerizing) (EC 1.1.1.86), encoded by bin12.fa_assembly.RAST.CDS.861 or (bin12.fa_assembly.RAST.CDS.861_mRNA and bin12.fa_assembly.RAST.CDS.861).
- 2-Aceto-2-hydroxybutanoate <-> (R)-3-Hydroxy-3-methyl-2-oxopentanoate in the cytosol. (S)-2-Aceto-2-hydroxybutanoate:NADP+ oxidoreductase (isomerizing) (EC 1.1.1.86, 5.4.99.3), encoded by bin12.fa_assembly.RAST.CDS.861 or (bin12.fa_assembly.RAST.CDS.861_mRNA and bin12.fa_assembly.RAST.CDS.861).
- 2,3-Dihydroxy-3-methylvalerate -> H2O + 3MOP in the cytosol. (R)-2,3-Dihydroxy-3-methylpentanoate hydro-lyase (EC 4.2.1.9), encoded by bin12.fa_assembly.RAST.CDS.1692_mRNA and bin12.fa_assembly.RAST.CDS.1692.
- NADH + CO2 + 2-Oxobutyrate <-> NAD + D-erythro-3-Methylmalate in the cytosol. (2R,3S)-3-methylmalate:NAD+ oxidoreductase (EC 1.1.1.85), encoded by bin12.fa_assembly.RAST.CDS.2067_mRNA and bin12.fa_assembly.RAST.CDS.2067.
- NADP + 2,3-Dihydroxy-isovalerate <-> NADPH + H+ + 2-Oxo-3-hydroxyisovalerate in the cytosol. (R)-2,3-Dihydroxy-3-methylbutanoate:NADP+ oxidoreductase (isomerizing) (EC 1.1.1.86), encoded by bin12.fa_assembly.RAST.CDS.861 or (bin12.fa_assembly.RAST.CDS.861_mRNA and bin12.fa_assembly.RAST.CDS.861).
- H2O + Pyruvate + Acetyl-CoA -> CoA + H+ + D-Citramalate in the cytosol. rxn05109 (EC 2.3.1.182), encoded by bin12.fa_assembly.RAST.CDS.1070_mRNA and bin12.fa_assembly.RAST.CDS.1070.
- Pyruvate + H+ + 2-Oxobutyrate -> CO2 + 2-Aceto-2-hydroxybutanoate in the cytosol. pyruvate:2-oxobutanoate acetaldehydetransferase (decarboxylating) (EC 2.2.1.6), encoded by bin12.fa_assembly.RAST.CDS.2436_mRNA and bin12.fa_assembly.RAST.CDS.2436.
- 2 Pyruvate + H+ -> CO2 + (2S)-2-hydroxy-2-methyl-3-oxobutanoate in the cytosol. pyruvate:pyruvate acetaldehydetransferase (decarboxylating) (EC 4.1.3.18, 2.2.1.6), encoded by bin12.fa_assembly.RAST.CDS.2436_mRNA and bin12.fa_assembly.RAST.CDS.2436.
- (2R)-2,3-dihydroxy-3-methylbutanoate -> H2O + 3-Methyl-2-oxobutanoate in the cytosol. (R)-2,3-Dihydroxy-3-methylbutanoate hydro-lyase (EC 4.2.1.9), encoded by bin12.fa_assembly.RAST.CDS.1692_mRNA and bin12.fa_assembly.RAST.CDS.1692.
- H2O + Acetyl-CoA + 3-Methyl-2-oxobutanoate -> CoA + H+ + 2-Isopropylmalate in the cytosol. acetyl-CoA:3-methyl-2-oxobutanoate C-acetyltransferase (thioester-hydrolysing, carboxymethyl-forming) (EC 4.1.3.12, 2.3.3.13), encoded by bin12.fa_assembly.RAST.CDS.3237 and bin12.fa_assembly.RAST.CDS.3237_mRNA.
- 2-Isopropylmalate -> H2O + 2-Isopropylmaleate in the cytosol. 2-Isopropylmalate hydro-lyase (EC 4.2.1.33), no gene assigned.
- 2-Isopropylmaleate + H2O -> 3-Isopropylmalate in the cytosol. 3-Isopropylmalate hydro-lyase (EC 4.2.1.33), no gene assigned.
- NAD + 3-Isopropylmalate <-> NADH + H+ + 2-isopropyl-3-oxosuccinate in the cytosol. 3-Isopropylmalate:NAD+ oxidoreductase (EC 1.1.1.85), encoded by bin12.fa_assembly.RAST.CDS.2067_mRNA and bin12.fa_assembly.RAST.CDS.2067.
- H+ + 2-isopropyl-3-oxosuccinate -> CO2 + 4MOP in the cytosol. 2-Oxo-4-methyl-3-carboxypentanoate decarboxylation, no gene assigned.

Subsystem: Valine, leucine and isoleucine biosynthesis